blankName (saracardoso/Metabolic_Models): Transport reactions (part 6 of 21)
Organism: Homo sapiens
4034 reactions and 586 genes.

- asparagine [cytosol] + homoserine [extracellular] + Na+ [extracellular] => asparagine [extracellular] + homoserine [cytosol] + Na+ [cytosol]. MAR05808, encoded by SLC7A6. PMID 14770309, 14770310. Closed in the default model.
- homoserine [cytosol] + Na+ [extracellular] + serine [extracellular] => homoserine [extracellular] + Na+ [cytosol] + serine [cytosol]. MAR05645, encoded by SLC7A6 or SLC7A5. PMID 14770309, 14770310. Closed in the default model.
- homoserine [extracellular] + Na+ [extracellular] + valine [cytosol] => homoserine [cytosol] + Na+ [cytosol] + valine [extracellular]. MAR05809, encoded by SLC7A6. PMID 14770309, 14770310. Closed in the default model.
- homoserine [cytosol] + methionine [extracellular] + Na+ [extracellular] => homoserine [extracellular] + methionine [cytosol] + Na+ [cytosol]. MAR05660, encoded by SLC7A6 or SLC7A5. PMID 14770309, 14770310. Closed in the default model.
- homoserine [extracellular] + Na+ [extracellular] + threonine [cytosol] => homoserine [cytosol] + Na+ [cytosol] + threonine [extracellular]. MAR05810, encoded by SLC7A6. PMID 14770309, 14770310. Closed in the default model.
- homoserine [cytosol] + Na+ [extracellular] + tryptophan [extracellular] => homoserine [extracellular] + Na+ [cytosol] + tryptophan [cytosol]. MAR05675, encoded by SLC7A6 or SLC7A5. PMID 14770309, 14770310. Closed in the default model.
- homoserine [extracellular] + isoleucine [cytosol] + Na+ [extracellular] => homoserine [cytosol] + isoleucine [extracellular] + Na+ [cytosol]. MAR05811, encoded by SLC7A6. PMID 14770309, 14770310.
- homoserine [cytosol] + Na+ [extracellular] + phenylalanine [extracellular] => homoserine [extracellular] + Na+ [cytosol] + phenylalanine [cytosol]. MAR05690, encoded by SLC7A6. PMID 14770309, 14770310. Closed in the default model.
- homoserine [extracellular] + lysine [cytosol] + Na+ [extracellular] => homoserine [cytosol] + lysine [extracellular] + Na+ [cytosol]. MAR05897, encoded by SLC7A6. PMID 14770309, 14770310. Closed in the default model.
- homoserine [cytosol] + Na+ [extracellular] + tyrosine [extracellular] => homoserine [extracellular] + Na+ [cytosol] + tyrosine [cytosol]. MAR05705, encoded by SLC7A6. PMID 14770309, 14770310. Closed in the default model.
- homoserine [extracellular] + Na+ [extracellular] + ornithine [cytosol] => homoserine [cytosol] + Na+ [cytosol] + ornithine [extracellular]. MAR05899, encoded by SLC7A6. PMID 14770309, 14770310. Closed in the default model.
- homoserine [cytosol] + leucine [extracellular] + Na+ [extracellular] => homoserine [extracellular] + leucine [cytosol] + Na+ [cytosol]. MAR05735, encoded by SLC7A6. PMID 14770309, 14770310. Closed in the default model.
- histidine [cytosol] + homoserine [extracellular] + Na+ [extracellular] => histidine [extracellular] + homoserine [cytosol] + Na+ [cytosol]. MAR05900, encoded by SLC7A6. PMID 14770309, 14770310. Closed in the default model.
- histidine [extracellular] + serine [cytosol] => histidine [cytosol] + serine [extracellular]. MAR05958, encoded by SLC7A9 and SLC7A6 and SLC3A1. PMID 14770309, 14770310. Closed in the default model.
- histidine [cytosol] + Na+ [extracellular] + tryptophan [extracellular] => histidine [extracellular] + Na+ [cytosol] + tryptophan [cytosol]. MAR05855, encoded by SLC7A6. PMID 14770309, 14770310. Closed in the default model.
- histidine [extracellular] + methionine [cytosol] => histidine [cytosol] + methionine [extracellular]. MAR05959, encoded by SLC7A9 and SLC7A6 and SLC3A1. PMID 14770309, 14770310. Closed in the default model.
- histidine [cytosol] + Na+ [extracellular] + phenylalanine [extracellular] => histidine [extracellular] + Na+ [cytosol] + phenylalanine [cytosol]. MAR05860, encoded by SLC7A6. PMID 14770309, 14770310. Closed in the default model.
- histidine [extracellular] + tryptophan [cytosol] => histidine [cytosol] + tryptophan [extracellular]. MAR05960, encoded by SLC7A9 and SLC7A6 and SLC3A1. PMID 14770309, 14770310. Closed in the default model.
- histidine [cytosol] + Na+ [extracellular] + tyrosine [extracellular] => histidine [extracellular] + Na+ [cytosol] + tyrosine [cytosol]. MAR05865, encoded by SLC7A6. PMID 14770309, 14770310. Closed in the default model.
- histidine [extracellular] + phenylalanine [cytosol] => histidine [cytosol] + phenylalanine [extracellular]. MAR05961, encoded by SLC7A9 and SLC7A6 and SLC3A1. PMID 14770309, 14770310. Closed in the default model.
- histidine [cytosol] + leucine [extracellular] + Na+ [extracellular] => histidine [extracellular] + leucine [cytosol] + Na+ [cytosol]. MAR05875, encoded by SLC7A6. PMID 14770309, 14770310. Closed in the default model.
- histidine [extracellular] + tyrosine [cytosol] => histidine [cytosol] + tyrosine [extracellular]. MAR05962, encoded by SLC7A9 and SLC7A6 and SLC3A1. PMID 14770309, 14770310.
- histidine [cytosol] + Na+ [extracellular] + proline [extracellular] => histidine [extracellular] + Na+ [cytosol] + proline [cytosol]. MAR05880, encoded by SLC7A6. PMID 14770309, 14770310. Closed in the default model.
- cysteine [cytosol] + histidine [extracellular] => cysteine [extracellular] + histidine [cytosol]. MAR05963, encoded by SLC7A9 and SLC7A6 and SLC3A1. PMID 14770309, 14770310. Closed in the default model.
- histidine [cytosol] + Na+ [extracellular] + valine [extracellular] => histidine [extracellular] + Na+ [cytosol] + valine [cytosol]. MAR05890, encoded by SLC7A6. PMID 14770309, 14770310. Closed in the default model.
- histidine [extracellular] + leucine [cytosol] => histidine [cytosol] + leucine [extracellular]. MAR05964, encoded by SLC7A9 and SLC7A6 and SLC3A1. PMID 14770309, 14770310. Closed in the default model.
- histidine [cytosol] + Na+ [extracellular] + threonine [extracellular] => histidine [extracellular] + Na+ [cytosol] + threonine [cytosol]. MAR05895, encoded by SLC7A6. PMID 14770309, 14770310. Closed in the default model.
- histidine [extracellular] + proline [cytosol] => histidine [cytosol] + proline [extracellular]. MAR05965, encoded by SLC7A9 and SLC7A6 and SLC3A1. PMID 14770309, 14770310. Closed in the default model.
- histidine [cytosol] + isoleucine [extracellular] + Na+ [extracellular] => histidine [extracellular] + isoleucine [cytosol] + Na+ [cytosol]. MAR05905, encoded by SLC7A6. PMID 14770309, 14770310. Closed in the default model.
- asparagine [cytosol] + histidine [extracellular] => asparagine [extracellular] + histidine [cytosol]. MAR05966, encoded by SLC7A9 and SLC7A6 and SLC3A1. PMID 14770309, 14770310. Closed in the default model.
- H+ [cytosol] + histidine [cytosol] + lysine [mitochondria] => H+ [mitochondria] + histidine [mitochondria] + lysine [cytosol]. MAR06303, encoded by SLC25A2. PMID 14598172. Closed in the default model.
- histidine [mitochondria] + lysine [cytosol] + H+ [inner mitochondria] => H+ [mitochondria] + histidine [cytosol] + lysine [mitochondria]. MAR06304, encoded by SLC25A2. PMID 14598172. Closed in the default model.
- H+ [cytosol] + histidine [cytosol] + ornithine [mitochondria] => H+ [mitochondria] + histidine [mitochondria] + ornithine [cytosol]. MAR06313, encoded by SLC25A15 or SLC25A2. PMID 14598172. Closed in the default model.
- histidine [mitochondria] + ornithine [cytosol] + H+ [inner mitochondria] => H+ [mitochondria] + histidine [cytosol] + ornithine [mitochondria]. MAR06314, encoded by SLC25A15 or SLC25A2. PMID 14598172. Closed in the default model.
- histidine [cytosol] + H+ [inner mitochondria] => H+ [mitochondria] + histidine [mitochondria]. MAR06325, encoded by SLC25A2. Closed in the default model.
- histidine [mitochondria] + H+ [inner mitochondria] => H+ [mitochondria] + histidine [cytosol]. MAR06326, encoded by SLC25A2. PMID 14598172, 8132483. Closed in the default model.
- H+ [cytosol] + ornithine [mitochondria] => H+ [mitochondria] + ornithine [cytosol]. MAR05105, encoded by SLC25A15 or SLC25A2. PMID 14598172, 8132483. Closed in the default model.
- Na+ [extracellular] + ornithine [cytosol] + serine [extracellular] => Na+ [cytosol] + ornithine [extracellular] + serine [cytosol]. MAR05844, encoded by SLC7A6. PMID 14770309, 14770310. Closed in the default model.
- ornithine [extracellular] => ornithine [cytosol]. MAR05094, encoded by SLC7A2 or SLC38A4 or SLC7A1 or SLC7A3. PMID 14770310, 11004451, 15465786, 16082501, 17466261, 7718542, 10049700, 10072483, 10391915, 10574970, 11311135, 11389679, 11557028, 11564694, 11742812, 11827462, 12117417, 12824232, 14574404, 7690540, 9751058, 9759917, 12883891, 16288981, 1904693, 4424190, 6432599, 9868191. Closed in the default model.
- methionine [extracellular] + Na+ [extracellular] + ornithine [cytosol] => methionine [cytosol] + Na+ [cytosol] + ornithine [extracellular]. MAR05849, encoded by SLC7A6. PMID 14770309, 14770310. Closed in the default model.
- methionine [cytosol] + tryptophan [extracellular] => methionine [extracellular] + tryptophan [cytosol]. MAR05512, encoded by SLC7A5. PMID 14770309, 14770310. Closed in the default model.
- isoleucine [cytosol] + methionine [extracellular] => isoleucine [extracellular] + methionine [cytosol]. MAR05522, encoded by SLC7A5. PMID 14770309, 14770310. Closed in the default model.
- alanine [cytosol] + isoleucine [extracellular] + Na+ [extracellular] => alanine [extracellular] + isoleucine [cytosol] + Na+ [cytosol]. MAR05813, encoded by SLC7A6. PMID 14770309, 14770310. Closed in the default model.
- isoleucine [cytosol] + serine [extracellular] => isoleucine [extracellular] + serine [cytosol]. MAR05511, encoded by SLC7A5. PMID 14770309, 14770310. Closed in the default model.
- glutamine [cytosol] + isoleucine [extracellular] + Na+ [extracellular] => glutamine [extracellular] + isoleucine [cytosol] + Na+ [cytosol]. MAR05814, encoded by SLC7A6. PMID 14770309, 14770310. Closed in the default model.
- isoleucine [cytosol] + tryptophan [extracellular] => isoleucine [extracellular] + tryptophan [cytosol]. MAR05532, encoded by SLC7A5 or ABCA1. PMID 14770309, 14770310. Closed in the default model.
- isoleucine [extracellular] + Na+ [extracellular] + serine [cytosol] => isoleucine [cytosol] + Na+ [cytosol] + serine [extracellular]. MAR05815, encoded by SLC7A6. PMID 14770309, 14770310. Closed in the default model.
- isoleucine [cytosol] + phenylalanine [extracellular] => isoleucine [extracellular] + phenylalanine [cytosol]. MAR05541, encoded by SLC7A5 or ABCA1. PMID 14770309, 14770310. Closed in the default model.
- isoleucine [extracellular] + methionine [cytosol] + Na+ [extracellular] => isoleucine [cytosol] + methionine [extracellular] + Na+ [cytosol]. MAR05816, encoded by SLC7A6. PMID 14770309, 14770310. Closed in the default model.
- isoleucine [cytosol] + tyrosine [extracellular] => isoleucine [extracellular] + tyrosine [cytosol]. MAR05549, encoded by SLC7A5. PMID 14770309, 14770310. Closed in the default model.
- isoleucine [extracellular] + Na+ [extracellular] + tryptophan [cytosol] => isoleucine [cytosol] + Na+ [cytosol] + tryptophan [extracellular]. MAR05817, encoded by SLC7A6. PMID 14770309, 14770310. Closed in the default model.
- isoleucine [cytosol] + proline [extracellular] => isoleucine [extracellular] + proline [cytosol]. MAR05567, encoded by SLC7A5. PMID 14770309, 14770310. Closed in the default model.
- isoleucine [extracellular] + Na+ [extracellular] + phenylalanine [cytosol] => isoleucine [cytosol] + Na+ [cytosol] + phenylalanine [extracellular]. MAR05818, encoded by SLC7A6. PMID 14770309, 14770310. Closed in the default model.
- isoleucine [cytosol] + valine [extracellular] => isoleucine [extracellular] + valine [cytosol]. MAR05574, encoded by SLC7A5. PMID 14770309, 14770310. Closed in the default model.
- isoleucine [extracellular] + Na+ [extracellular] + tyrosine [cytosol] => isoleucine [cytosol] + Na+ [cytosol] + tyrosine [extracellular]. MAR05819, encoded by SLC7A6. PMID 14770309, 14770310. Closed in the default model.
- isoleucine [cytosol] + threonine [extracellular] => isoleucine [extracellular] + threonine [cytosol]. MAR05576, encoded by SLC7A5. PMID 14770309, 14770310. Closed in the default model.
- isoleucine [extracellular] + leucine [cytosol] + Na+ [extracellular] => isoleucine [cytosol] + leucine [extracellular] + Na+ [cytosol]. MAR05821, encoded by SLC7A6. PMID 14770309, 14770310. Closed in the default model.
- isoleucine [cytosol] + Na+ [extracellular] + serine [extracellular] => isoleucine [extracellular] + Na+ [cytosol] + serine [cytosol]. MAR05646, encoded by SLC7A6 or SLC7A5. PMID 14770309, 14770310. Closed in the default model.
- isoleucine [extracellular] + Na+ [extracellular] + proline [cytosol] => isoleucine [cytosol] + Na+ [cytosol] + proline [extracellular]. MAR05822, encoded by SLC7A6. PMID 14770309, 14770310. Closed in the default model.
- isoleucine [cytosol] + methionine [extracellular] + Na+ [extracellular] => isoleucine [extracellular] + methionine [cytosol] + Na+ [cytosol]. MAR05661, encoded by SLC7A6 or SLC7A5. PMID 14770309, 14770310. Closed in the default model.
- asparagine [cytosol] + isoleucine [extracellular] + Na+ [extracellular] => asparagine [extracellular] + isoleucine [cytosol] + Na+ [cytosol]. MAR05823, encoded by SLC7A6. PMID 14770309, 14770310. Closed in the default model.
- isoleucine [cytosol] + Na+ [extracellular] + tryptophan [extracellular] => isoleucine [extracellular] + Na+ [cytosol] + tryptophan [cytosol]. MAR05676, encoded by SLC7A6 or SLC7A5. PMID 14770309, 14770310. Closed in the default model.
- isoleucine [extracellular] + Na+ [extracellular] + valine [cytosol] => isoleucine [cytosol] + Na+ [cytosol] + valine [extracellular]. MAR05824, encoded by SLC7A6. PMID 14770309, 14770310. Closed in the default model.
- isoleucine [cytosol] + Na+ [extracellular] + phenylalanine [extracellular] => isoleucine [extracellular] + Na+ [cytosol] + phenylalanine [cytosol]. MAR05691, encoded by SLC7A6. PMID 14770309, 14770310. Closed in the default model.
- isoleucine [extracellular] + Na+ [extracellular] + threonine [cytosol] => isoleucine [cytosol] + Na+ [cytosol] + threonine [extracellular]. MAR05825, encoded by SLC7A6. PMID 14770309, 14770310. Closed in the default model.
- isoleucine [cytosol] + Na+ [extracellular] + tyrosine [extracellular] => isoleucine [extracellular] + Na+ [cytosol] + tyrosine [cytosol]. MAR05706, encoded by SLC7A6. PMID 14770309, 14770310. Closed in the default model.
- homoserine [cytosol] + isoleucine [extracellular] + Na+ [extracellular] => homoserine [extracellular] + isoleucine [cytosol] + Na+ [cytosol]. MAR05826, encoded by SLC7A6. PMID 14770309, 14770310. Closed in the default model.
- homoserine [extracellular] + Na+ [extracellular] => homoserine [cytosol] + Na+ [cytosol]. MAR06379, encoded by SLC7A2 or SLC7A1 or SLC7A3. PMID 12845534, 10823827, 11452978, 15632147. Closed in the default model.
- homoserine [cytosol] + Na+ [extracellular] + proline [extracellular] => homoserine [extracellular] + Na+ [cytosol] + proline [cytosol]. MAR05750, encoded by SLC7A6. PMID 14770309, 14770310. Closed in the default model.
- H+ [cytosol] + homoserine [extracellular] + Na+ [extracellular] => H+ [extracellular] + homoserine [cytosol] + Na+ [cytosol]. MAR06383, encoded by SLC7A2 or SLC7A1 or SLC7A3. PMID 12845534. Closed in the default model.
- homoserine [cytosol] + Na+ [extracellular] + valine [extracellular] => homoserine [extracellular] + Na+ [cytosol] + valine [cytosol]. MAR05780, encoded by SLC7A6. PMID 14770309, 14770310. Closed in the default model.
- valine [cytosol] => valine [extracellular]. MAR05089, encoded by (SLC7A8 and SLC3A2) or SLC7A2 or SLC7A5 or SLC36A1 or SLC7A1 or SLC43A1 or SLC7A7 or SLC7A3 or SLC43A2. PMID 12930836, 16288981, 911815, 10049700, 10574970, 11389679, 11557028, 11564694, 12824232, 14574404. Closed in the default model.
- Na+ [extracellular] + valine [extracellular] => Na+ [cytosol] + valine [cytosol]. MAR05314, encoded by SLC6A15 or SLC6A19 or SLC6A14. PMID 12930836, 17322374. Closed in the default model.
- serine [cytosol] + valine [extracellular] <=> serine [extracellular] + valine [cytosol]. MAR05508, encoded by SLC7A5. PMID 14770309, 14770310.
- phenylalanine [cytosol] + serine [extracellular] => phenylalanine [extracellular] + serine [cytosol]. MAR05502, encoded by SLC7A5. PMID 14770309, 14770310. Closed in the default model.
- Na+ [extracellular] + phenylalanine [extracellular] => Na+ [cytosol] + phenylalanine [cytosol]. MAR05319, encoded by SLC7A2 or SLC38A1 or SLC38A2 or SLC38A4 or SLC7A1 or SLC7A3 or SLC6A19 or SLC6A14. Closed in the default model.
- phenylalanine [cytosol] => phenylalanine [extracellular]. MAR05082, encoded by (SLC7A8 and SLC3A2) or SLC7A2 or SLC7A5 or SLC16A10 or SLC36A1 or SLC7A1 or SLC43A1 or SLC7A7 or SLC7A3 or SLC43A2. PMID 12930836, 16288981, 911815, 10049700, 10574970, 11389679, 11557028, 11564694, 12824232, 14574404. Closed in the default model.
- methionine [cytosol] + phenylalanine [extracellular] => methionine [extracellular] + phenylalanine [cytosol]. MAR05513, encoded by SLC7A5. PMID 14770309, 14770310. Closed in the default model.
- methionine [extracellular] + Na+ [extracellular] + serine [cytosol] => methionine [cytosol] + Na+ [cytosol] + serine [extracellular]. MAR05650, encoded by SLC7A6 or SLC7A5. PMID 14770309, 14770310. Closed in the default model.
- methionine [cytosol] + tyrosine [extracellular] => methionine [extracellular] + tyrosine [cytosol]. MAR05514, encoded by SLC7A5. PMID 14770309, 14770310. Closed in the default model.
- methionine [extracellular] + Na+ [extracellular] + tryptophan [cytosol] => methionine [cytosol] + Na+ [cytosol] + tryptophan [extracellular]. MAR05651, encoded by SLC7A6 or SLC7A5. PMID 14770309, 14770310. Closed in the default model.
- methionine [cytosol] + proline [extracellular] => methionine [extracellular] + proline [cytosol]. MAR05517, encoded by SLC7A5. PMID 14770309, 14770310. Closed in the default model.
- methionine [extracellular] + Na+ [extracellular] + phenylalanine [cytosol] => methionine [cytosol] + Na+ [cytosol] + phenylalanine [extracellular]. MAR05652, encoded by SLC7A6 or SLC7A5. PMID 14770309, 14770310. Closed in the default model.
- methionine [cytosol] + valine [extracellular] => methionine [extracellular] + valine [cytosol]. MAR05519, encoded by SLC7A5. PMID 14770309, 14770310. Closed in the default model.
- methionine [extracellular] + Na+ [extracellular] + tyrosine [cytosol] => methionine [cytosol] + Na+ [cytosol] + tyrosine [extracellular]. MAR05653, encoded by SLC7A6 or SLC7A5. PMID 14770309, 14770310. Closed in the default model.
- methionine [cytosol] + threonine [extracellular] => methionine [extracellular] + threonine [cytosol]. MAR05520, encoded by SLC7A5. PMID 14770309, 14770310. Closed in the default model.
- leucine [cytosol] + methionine [extracellular] + Na+ [extracellular] => leucine [extracellular] + methionine [cytosol] + Na+ [cytosol]. MAR05655, encoded by SLC7A6 or SLC7A5. PMID 14770309, 14770310. Closed in the default model.
- leucine [extracellular] + Na+ [extracellular] + serine [cytosol] => leucine [cytosol] + Na+ [cytosol] + serine [extracellular]. MAR05725, encoded by SLC7A6. PMID 14770309, 14770310. Closed in the default model.
- leucine [cytosol] + phenylalanine [extracellular] => leucine [extracellular] + phenylalanine [cytosol]. MAR05535, encoded by SLC7A5 or ABCA1. PMID 14770309, 14770310. Closed in the default model.
- leucine [extracellular] + methionine [cytosol] + Na+ [extracellular] => leucine [cytosol] + methionine [extracellular] + Na+ [cytosol]. MAR05726, encoded by SLC7A6. PMID 14770309, 14770310. Closed in the default model.
- leucine [cytosol] + tyrosine [extracellular] => leucine [extracellular] + tyrosine [cytosol]. MAR05543, encoded by SLC7A5. PMID 14770309, 14770310. Closed in the default model.
- leucine [extracellular] + Na+ [extracellular] + tryptophan [cytosol] => leucine [cytosol] + Na+ [cytosol] + tryptophan [extracellular]. MAR05727, encoded by SLC7A6. PMID 14770309, 14770310. Closed in the default model.
- leucine [cytosol] + proline [extracellular] => leucine [extracellular] + proline [cytosol]. MAR05557, encoded by SLC7A5. PMID 14770309, 14770310. Closed in the default model.
- leucine [extracellular] + Na+ [extracellular] + phenylalanine [cytosol] => leucine [cytosol] + Na+ [cytosol] + phenylalanine [extracellular]. MAR05728, encoded by SLC7A6. PMID 14770309, 14770310. Closed in the default model.
- leucine [cytosol] + valine [extracellular] => leucine [extracellular] + valine [cytosol]. MAR05559, encoded by SLC7A5. PMID 14770309, 14770310. Closed in the default model.
- leucine [extracellular] + Na+ [extracellular] + tyrosine [cytosol] => leucine [cytosol] + Na+ [cytosol] + tyrosine [extracellular]. MAR05729, encoded by SLC7A6. PMID 14770309, 14770310. Closed in the default model.
- leucine [cytosol] + threonine [extracellular] => leucine [extracellular] + threonine [cytosol]. MAR05560, encoded by SLC7A5. PMID 14770309, 14770310. Closed in the default model.
- leucine [extracellular] + Na+ [extracellular] + proline [cytosol] => leucine [cytosol] + Na+ [cytosol] + proline [extracellular]. MAR05731, encoded by SLC7A6. PMID 14770309, 14770310. Closed in the default model.
- leucine [cytosol] + Na+ [extracellular] + serine [extracellular] => leucine [extracellular] + Na+ [cytosol] + serine [cytosol]. MAR05640, encoded by SLC7A6 or SLC7A5. PMID 14770309, 14770310. Closed in the default model.
- leucine [extracellular] + Na+ [extracellular] + valine [cytosol] => leucine [cytosol] + Na+ [cytosol] + valine [extracellular]. MAR05733, encoded by SLC7A6. PMID 14770309, 14770310. Closed in the default model.
- leucine [cytosol] + Na+ [extracellular] + tryptophan [extracellular] => leucine [extracellular] + Na+ [cytosol] + tryptophan [cytosol]. MAR05670, encoded by SLC7A6 or SLC7A5. PMID 14770309, 14770310. Closed in the default model.
- leucine [extracellular] + Na+ [extracellular] + threonine [cytosol] => leucine [cytosol] + Na+ [cytosol] + threonine [extracellular]. MAR05734, encoded by SLC7A6. PMID 14770309, 14770310. Closed in the default model.
- leucine [cytosol] + Na+ [extracellular] + phenylalanine [extracellular] => leucine [extracellular] + Na+ [cytosol] + phenylalanine [cytosol]. MAR05685, encoded by SLC7A6. PMID 14770309, 14770310. Closed in the default model.
- isoleucine [cytosol] + leucine [extracellular] + Na+ [extracellular] => isoleucine [extracellular] + leucine [cytosol] + Na+ [cytosol]. MAR05736, encoded by SLC7A6. PMID 14770309, 14770310. Closed in the default model.
- isoleucine [extracellular] + lysine [cytosol] + Na+ [extracellular] => isoleucine [cytosol] + lysine [extracellular] + Na+ [cytosol]. MAR05902, encoded by SLC7A6. PMID 14770309, 14770310. Closed in the default model.
- isoleucine [cytosol] + Na+ [extracellular] + proline [extracellular] => isoleucine [extracellular] + Na+ [cytosol] + proline [cytosol]. MAR05751, encoded by SLC7A6. PMID 14770309, 14770310. Closed in the default model.
- isoleucine [extracellular] + Na+ [extracellular] + ornithine [cytosol] => isoleucine [cytosol] + Na+ [cytosol] + ornithine [extracellular]. MAR05904, encoded by SLC7A6. PMID 14770309, 14770310. Closed in the default model.
- isoleucine [cytosol] + Na+ [extracellular] + valine [extracellular] => isoleucine [extracellular] + Na+ [cytosol] + valine [cytosol]. MAR05781, encoded by SLC7A6. PMID 14770309, 14770310. Closed in the default model.
- chloride [extracellular] + isoleucine [extracellular] + 2 Na+ [extracellular] => chloride [cytosol] + isoleucine [cytosol] + 2 Na+ [cytosol]. MAR09594, encoded by SLC6A9 or SLC6A14. Closed in the default model.
- isoleucine [cytosol] + Na+ [extracellular] + threonine [extracellular] => isoleucine [extracellular] + Na+ [cytosol] + threonine [cytosol]. MAR05796, encoded by SLC7A6. PMID 14770309, 14770310. Closed in the default model.
- chloride [extracellular] + isoleucine [extracellular] + Na+ [extracellular] => chloride [cytosol] + isoleucine [cytosol] + Na+ [cytosol]. Iso-Leucine Transport by B0At3, encoded by CLTRN and SLC6A18. Closed in the default model.
- isoleucine [cytosol] + lysine [extracellular] => isoleucine [extracellular] + lysine [cytosol]. MAR05922, encoded by SLC7A9 and SLC7A6 and SLC3A1. PMID 14770309, 14770310. Closed in the default model.
- lysine [cytosol] + Na+ [extracellular] + proline [extracellular] => lysine [extracellular] + Na+ [cytosol] + proline [cytosol]. MAR05877, encoded by SLC7A6. PMID 14770309, 14770310. Closed in the default model.
- lysine [extracellular] + tryptophan [cytosol] => lysine [cytosol] + tryptophan [extracellular]. MAR05912, encoded by SLC7A9 and SLC7A6 and SLC3A1. PMID 14770309, 14770310. Closed in the default model.
- lysine [cytosol] + Na+ [extracellular] + valine [extracellular] => lysine [extracellular] + Na+ [cytosol] + valine [cytosol]. MAR05887, encoded by SLC7A6. PMID 14770309, 14770310. Closed in the default model.
- lysine [extracellular] + phenylalanine [cytosol] => lysine [cytosol] + phenylalanine [extracellular]. MAR05913, encoded by SLC7A9 and SLC7A6 and SLC3A1. PMID 14770309, 14770310. Closed in the default model.
- lysine [cytosol] + Na+ [extracellular] + threonine [extracellular] => lysine [extracellular] + Na+ [cytosol] + threonine [cytosol]. MAR05892, encoded by SLC7A6. PMID 14770309, 14770310. Closed in the default model.
- lysine [extracellular] + tyrosine [cytosol] => lysine [cytosol] + tyrosine [extracellular]. MAR05914, encoded by SLC7A9 and SLC7A6 and SLC3A1. PMID 14770309, 14770310. Closed in the default model.
- lysine [cytosol] + ornithine [mitochondria] + H+ [inner mitochondria] => H+ [mitochondria] + lysine [mitochondria] + ornithine [cytosol]. MAR06302, encoded by SLC25A15 or SLC25A2. PMID 14598172. Closed in the default model.
- lysine [mitochondria] + ornithine [cytosol] + H+ [inner mitochondria] => H+ [mitochondria] + lysine [cytosol] + ornithine [mitochondria]. MAR06301, encoded by SLC25A15 or SLC25A2. PMID 14598172. Closed in the default model.
- lysine [cytosol] => lysine [peroxisome]. MAR08016, no gene assigned.
- lysine [cytosol] => lysine [nucleus]. MAR08918, no gene assigned. Closed in the default model.
- H+ [cytosol] + lysine [mitochondria] => H+ [mitochondria] + lysine [cytosol]. MAR06321, encoded by SLC25A15 or SLC25A2. PMID 14598172, 8132483. Closed in the default model.
- Na+ [extracellular] + ornithine [cytosol] + tryptophan [extracellular] => Na+ [cytosol] + ornithine [extracellular] + tryptophan [cytosol]. MAR05854, encoded by SLC7A6. PMID 14770309, 14770310. Closed in the default model.
- glycine [cytosol] + ornithine [extracellular] => glycine [extracellular] + ornithine [cytosol]. MAR05939, encoded by SLC7A9 and SLC7A6 and SLC3A1. PMID 14770309, 14770310. Closed in the default model.
- Na+ [extracellular] + ornithine [cytosol] + phenylalanine [extracellular] => Na+ [cytosol] + ornithine [extracellular] + phenylalanine [cytosol]. MAR05859, encoded by SLC7A6. PMID 14770309, 14770310. Closed in the default model.
- alanine [cytosol] + ornithine [extracellular] => alanine [extracellular] + ornithine [cytosol]. MAR05940, encoded by SLC7A9 and SLC7A6 and SLC3A1. PMID 14770309, 14770310. Closed in the default model.
- Na+ [extracellular] + ornithine [cytosol] + tyrosine [extracellular] => Na+ [cytosol] + ornithine [extracellular] + tyrosine [cytosol]. MAR05864, encoded by SLC7A6. PMID 14770309, 14770310. Closed in the default model.
- glutamine [cytosol] + ornithine [extracellular] => glutamine [extracellular] + ornithine [cytosol]. MAR05941, encoded by SLC7A9 and SLC7A6 and SLC3A1. PMID 14770309, 14770310. Closed in the default model.
- leucine [extracellular] + Na+ [extracellular] + ornithine [cytosol] => leucine [cytosol] + Na+ [cytosol] + ornithine [extracellular]. MAR05874, encoded by SLC7A6. PMID 14770309, 14770310. Closed in the default model.
- leucine [cytosol] + Na+ [extracellular] + tyrosine [extracellular] => leucine [extracellular] + Na+ [cytosol] + tyrosine [cytosol]. MAR05700, encoded by SLC7A6. PMID 14770309, 14770310. Closed in the default model.
- chloride [extracellular] + leucine [extracellular] + 2 Na+ [extracellular] => chloride [cytosol] + leucine [cytosol] + 2 Na+ [cytosol]. MAR09595, encoded by SLC6A9 or SLC6A14. Closed in the default model.
- leucine [cytosol] + Na+ [extracellular] + proline [extracellular] => leucine [extracellular] + Na+ [cytosol] + proline [cytosol]. MAR05746, encoded by SLC7A6. PMID 14770309, 14770310. Closed in the default model.
- leucine [cytosol] + kynurenine [extracellular] <=> kynurenine [cytosol] + leucine [extracellular]. Transport of L-Kynurenine (EC 5.1.3.1), encoded by SLC43A1.
- chloride [extracellular] + leucine [extracellular] + Na+ [extracellular] => chloride [cytosol] + leucine [cytosol] + Na+ [cytosol]. Leucine Transport by B0At3, encoded by CLTRN and SLC6A18. Closed in the default model.
- leucine [cytosol] + Na+ [extracellular] + valine [extracellular] => leucine [extracellular] + Na+ [cytosol] + valine [cytosol]. MAR05776, encoded by SLC7A6. PMID 14770309, 14770310. Closed in the default model.
- leucine [cytosol] + 3-O-methyldopa [extracellular] <=> 3-O-methyldopa [cytosol] + leucine [extracellular]. Transport of 3-O-Methyldopa, no gene assigned. PMID 2095572.
- 3-O-methyldopa [cytosol] => 3-O-methyldopa [mitochondria]. Transport of 3-Methoxy-Tyrosine into Mitochondrial, no gene assigned. Closed in the default model.
- Na+ [extracellular] + serine [extracellular] + valine [cytosol] => Na+ [cytosol] + serine [cytosol] + valine [extracellular]. MAR05643, encoded by SLC7A6 or SLC7A5. PMID 14770309, 14770310. Closed in the default model.
- serine [cytosol] + threonine [extracellular] => serine [extracellular] + threonine [cytosol]. MAR05509, encoded by SLC7A5. PMID 14770309, 14770310. Closed in the default model.
- proline [cytosol] + serine [extracellular] => proline [extracellular] + serine [cytosol]. MAR05506, encoded by SLC7A5. PMID 14770309, 14770310. Closed in the default model.
- Na+ [extracellular] + proline [extracellular] => Na+ [cytosol] + proline [cytosol]. MAR05322, encoded by SLC6A7 or SLC6A15 or SLC38A1 or SLC38A2 or SLC38A4 or SLC6A20. PMID 12845534, 10823827, 11452978, 15632147. Closed in the default model.
- proline [cytosol] => proline [extracellular]. MAR05087, encoded by SLC7A2 or SLC7A8 or SLC7A5 or SLC36A1 or SLC7A1 or SLC43A1 or SLC7A7 or SLC7A3 or SLC43A2. PMID 12930836, 16288981, 911815, 10049700, 10574970, 11389679, 11557028, 11564694, 12824232, 14574404. Closed in the default model.
- phenylalanine [cytosol] + proline [extracellular] => phenylalanine [extracellular] + proline [cytosol]. MAR05536, encoded by SLC7A5 or ABCA1. PMID 14770309, 14770310. Closed in the default model.
- Na+ [extracellular] + phenylalanine [extracellular] + serine [cytosol] => Na+ [cytosol] + phenylalanine [cytosol] + serine [extracellular]. MAR05680, encoded by SLC7A6. PMID 14770309, 14770310. Closed in the default model.
- phenylalanine [cytosol] + tryptophan [extracellular] => phenylalanine [extracellular] + tryptophan [cytosol]. MAR05523, encoded by SLC7A5. PMID 14770309, 14770310. Closed in the default model.
- methionine [cytosol] + Na+ [extracellular] + phenylalanine [extracellular] => methionine [extracellular] + Na+ [cytosol] + phenylalanine [cytosol]. MAR05681, encoded by SLC7A6. PMID 14770309, 14770310. Closed in the default model.
- methionine [extracellular] + Na+ [extracellular] + proline [cytosol] => methionine [cytosol] + Na+ [cytosol] + proline [extracellular]. MAR05656, encoded by SLC7A6 or SLC7A5. PMID 14770309, 14770310. Closed in the default model.
- methionine [cytosol] + Na+ [extracellular] + serine [extracellular] => methionine [extracellular] + Na+ [cytosol] + serine [cytosol]. MAR05635, encoded by SLC7A6 or SLC7A5. PMID 14770309, 14770310. Closed in the default model.
- methionine [extracellular] + Na+ [extracellular] + valine [cytosol] => methionine [cytosol] + Na+ [cytosol] + valine [extracellular]. MAR05658, encoded by SLC7A6 or SLC7A5. PMID 14770309, 14770310. Closed in the default model.
- methionine [cytosol] + Na+ [extracellular] + tryptophan [extracellular] => methionine [extracellular] + Na+ [cytosol] + tryptophan [cytosol]. MAR05666, encoded by SLC7A6 or SLC7A5. PMID 14770309, 14770310. Closed in the default model.
- methionine [extracellular] + Na+ [extracellular] + threonine [cytosol] => methionine [cytosol] + Na+ [cytosol] + threonine [extracellular]. MAR05659, encoded by SLC7A6 or SLC7A5. PMID 14770309, 14770310. Closed in the default model.
- methionine [cytosol] + Na+ [extracellular] + tyrosine [extracellular] => methionine [extracellular] + Na+ [cytosol] + tyrosine [cytosol]. MAR05696, encoded by SLC7A6. PMID 14770309, 14770310. Closed in the default model.
- chloride [extracellular] + methionine [extracellular] + 2 Na+ [extracellular] => chloride [cytosol] + methionine [cytosol] + 2 Na+ [cytosol]. MAR09597, encoded by SLC6A9 or SLC6A14. Closed in the default model.
- methionine [cytosol] + Na+ [extracellular] + proline [extracellular] => methionine [extracellular] + Na+ [cytosol] + proline [cytosol]. MAR05741, encoded by SLC7A6. PMID 14770309, 14770310. Closed in the default model.
- arginine [cytosol] + H+ [extracellular] + methionine [extracellular] => arginine [extracellular] + H+ [cytosol] + methionine [cytosol]. Transport of Methionine by Y+Lat1 Or Y+Lat2 with Symporter of H, encoded by (SLC7A6 and SLC3A2) or (SLC7A7 and SLC3A2). PMID 11546643, 18195088.
- methionine [cytosol] + Na+ [extracellular] + valine [extracellular] => methionine [extracellular] + Na+ [cytosol] + valine [cytosol]. MAR05771, encoded by SLC7A6. PMID 14770309, 14770310. Closed in the default model.
- chloride [extracellular] + methionine [extracellular] + Na+ [extracellular] => chloride [cytosol] + methionine [cytosol] + Na+ [cytosol]. Methionine Transport by B0At3, encoded by CLTRN and SLC6A18. Closed in the default model.
- methionine [cytosol] + Na+ [extracellular] + threonine [extracellular] => methionine [extracellular] + Na+ [cytosol] + threonine [cytosol]. MAR05786, encoded by SLC7A6. PMID 14770309, 14770310. Closed in the default model.
- Na+ [extracellular] + threonine [cytosol] + tryptophan [extracellular] => Na+ [cytosol] + threonine [extracellular] + tryptophan [cytosol]. MAR05674, encoded by SLC7A6 or SLC7A5. PMID 14770309, 14770310. Closed in the default model.
- phenylalanine [cytosol] + threonine [extracellular] => phenylalanine [extracellular] + threonine [cytosol]. MAR05539, encoded by SLC7A5 or ABCA1. PMID 14770309, 14770310. Closed in the default model.
- Na+ [extracellular] + phenylalanine [extracellular] + tryptophan [cytosol] => Na+ [cytosol] + phenylalanine [cytosol] + tryptophan [extracellular]. MAR05682, encoded by SLC7A6. PMID 14770309, 14770310. Closed in the default model.
- phenylalanine [cytosol] + tyrosine [extracellular] => phenylalanine [extracellular] + tyrosine [cytosol]. MAR05533, encoded by SLC7A5 or ABCA1. PMID 14770309, 14770310. Closed in the default model.
- Na+ [extracellular] + phenylalanine [extracellular] + tyrosine [cytosol] => Na+ [cytosol] + phenylalanine [cytosol] + tyrosine [extracellular]. MAR05683, encoded by SLC7A6. PMID 14770309, 14770310. Closed in the default model.
- phenylalanine [cytosol] + valine [extracellular] => phenylalanine [extracellular] + valine [cytosol]. MAR05538, encoded by SLC7A5 or ABCA1. PMID 14770309, 14770310. Closed in the default model.
- Na+ [extracellular] + phenylalanine [extracellular] + proline [cytosol] => Na+ [cytosol] + phenylalanine [cytosol] + proline [extracellular]. MAR05686, encoded by SLC7A6. PMID 14770309, 14770310. Closed in the default model.
- Na+ [extracellular] + phenylalanine [cytosol] + serine [extracellular] => Na+ [cytosol] + phenylalanine [extracellular] + serine [cytosol]. MAR05637, encoded by SLC7A6 or SLC7A5. PMID 14770309, 14770310. Closed in the default model.
- Na+ [extracellular] + phenylalanine [extracellular] + valine [cytosol] => Na+ [cytosol] + phenylalanine [cytosol] + valine [extracellular]. MAR05688, encoded by SLC7A6. PMID 14770309, 14770310. Closed in the default model.
- Na+ [extracellular] + phenylalanine [cytosol] + tryptophan [extracellular] => Na+ [cytosol] + phenylalanine [extracellular] + tryptophan [cytosol]. MAR05667, encoded by SLC7A6 or SLC7A5. PMID 14770309, 14770310. Closed in the default model.
- Na+ [extracellular] + phenylalanine [extracellular] + threonine [cytosol] => Na+ [cytosol] + phenylalanine [cytosol] + threonine [extracellular]. MAR05689, encoded by SLC7A6. PMID 14770309, 14770310. Closed in the default model.
- Na+ [extracellular] + phenylalanine [cytosol] + tyrosine [extracellular] => Na+ [cytosol] + phenylalanine [extracellular] + tyrosine [cytosol]. MAR05698, encoded by SLC7A6. PMID 14770309, 14770310. Closed in the default model.
- chloride [extracellular] + 2 Na+ [extracellular] + phenylalanine [extracellular] => chloride [cytosol] + 2 Na+ [cytosol] + phenylalanine [cytosol]. Transport of L-Phenylalanine by Atb0 Transporter, encoded by SLC6A14. PMID 18195088. Closed in the default model.